One subsystem of GCF_964063445.1_Pediococcus_parvulus_IOEB-8801_protein_gapfilled_noO2_appliedMedium (Shinzen31/models_gapfilled), a genome-scale metabolic model of an organism or community that the file does not name: 6 reactions and 6 genes.
The model file names no subsystems; reactions are grouped by the subsystem or pathway that their identifiers have in BiGG, VMH, KEGG or MetaCyc, so a group may be only a fragment of its pathway.

- D-fructose-1-phosphate <-> Glycerone-phosphate + D-Glyceraldehyde in the cytosol. D-Fructose 1-phosphate D-glyceraldehyde-3-phosphate-lyase (EC 4.1.2.13), encoded by WP_057784668.1.
- L-Rhamnulose 1-phosphate <-> L-Lactaldehyde + Glycerone-phosphate in the cytosol. L-Rhamnulose-1-phosphate lactaldehyde-lyase (EC 4.1.2.19), encoded by WP_068808507.1.
- L-Rhamnulose + ATP -> L-Rhamnulose 1-phosphate + ADP + H+ in the cytosol. ATP:L-rhamnulose 1-phosphotransferase (EC 2.7.1.5), encoded by WP_367371217.1.
- L-Sorbose + Protein N-pros-phosphohistidine <-> L-Sorbose 1P + Protein histidine in the cytosol. Protein-N(pai)-phosphohistidine:sugar N(pai)-phosphotransferase (EC 2.7.1.69), encoded by WP_367370842.1.
- D-mannose-6-phosphate <-> D-Mannose1-phosphate in the cytosol. D-Mannose 6-phosphate 1,6-phosphomutase (EC 5.4.2.8), encoded by WP_057784349.1.
- ATP + D-fructose-1-phosphate -> ADP + H+ + D-fructose-1,6-bisphosphate in the cytosol. ATP:D-fructose-1-phosphate 6-phosphotransferase (EC 2.7.1.56), encoded by WP_057783889.1.

Genes: WP_057784668.1, WP_367371217.1, WP_367370842.1, WP_057784349.1, WP_068808507.1, WP_057783889.1

Subsystem: Fructose and mannose metabolism